Inositol phosphate metabolism in Lactiplantibacillus plantarum
Subsystem of Lactobacillus plantarum strain A3 (Tjmoutinho/Lactobacillus), a genome-scale metabolic model of Lactiplantibacillus plantarum. It holds 3 reactions and 2 genes.
The model file names no subsystems; reactions are grouped by the subsystem or pathway that their identifiers have in BiGG, VMH, KEGG or MetaCyc, so a group may be only a fragment of its pathway.

1. 1D-myo-Inositol 1-phosphate phosphohydrolase (rxn00881_c), EC 3.1.3.25
   H2O + Inositol 1-phosphate => Phosphate + L-Inositol  (cytosol)
   Genes: 1590_._339_._peg_._2649

2. 1D-myo-Inositol 4-phosphate phosphohydrolase (rxn00882_c), EC 3.1.3.25
   H2O + Inositol 4-phosphate => Phosphate + L-Inositol  (cytosol)
   Genes: 1590_._339_._peg_._2649

3. 2,4,6/3,5-Pentahydroxycyclohexanone hydro-lyase (rxn02007_c), EC 4.2.1.44
   2-Inosose => H2O + DKDI  (cytosol)
   Genes: 1590_._339_._peg_._1611